Glucosinolate biosynthesis in Sideroxydans lithotrophicus (strain ES-1)
Subsystem of Path2Models BMID000000140387, a genome-scale metabolic model of Sideroxydans lithotrophicus (strain ES-1). It holds 3 reactions and 3 genes.
The model assigns no subsystems; reactions are grouped by the KEGG pathway of their KEGG reaction, so a group may be only a fragment of its pathway. Arrows are two-way because the pipeline did not curate directions.

reaction | equation | compartment | EC | gene rule | PMID
MNXR32586_i: L-Valine:2-oxoglutarate aminotransferase | 3-methyl-2-oxobutanoate + L-glutamate ⇌ L-valine zwitterion + 2-oxoglutarate | intracellular | 2.6.1.42, 2.6.1.6 | Slit_2098 or Slit_2219 or MetaCyc_GH9F_2144_MONOMER | -
MNXR31743_i: L-Isoleucine:2-oxoglutarate aminotransferase | 2-oxoglutarate + L-isoleucine zwitterion ⇌ (S)-3-methyl-2-oxovalerate + L-glutamate | intracellular | 2.6.1.42, 2.6.1.67 | Slit_2098 or MetaCyc_GH9F_2144_MONOMER | -
MNXR31792_i: L-Leucine:2-oxoglutarate aminotransferase | 4-methyl-2-oxopentanoate + L-glutamate ⇌ L-leucine zwitterion + 2-oxoglutarate | intracellular | 2.6.1.42, 2.6.1.6, 2.6.1.67 | Slit_2098 or MetaCyc_GH9F_2144_MONOMER | -

Genes: Slit_2098, Slit_2219, MetaCyc_GH9F_2144_MONOMER